AGORA2 Escherichia coli KTE167: Sphingolipid metabolism
Organism: Escherichia coli KTE167
13 reactions and 8 genes.

- N-Acetyl-D-galactosaminyl-1,4-beta-N-acetylneuraminyl-2,3-alpha-D- galactosyl-1,4-beta-D-glucosylceramide + Water ⇌ N-acetylneuraminate + GA2 in the cytosol. N-Acetyl-D-galactosaminyl-(N-acetylneuraminyl)-D-galactosyl-D-glucosylceramide Hydrolase, encoded by WP_000871498.1.
- beta-D-Galactosyl-1,4-beta-D-glucosylceramide + N-acetylneuraminate ⇌ alpha-N-acetylneuraminosyl-(2->3)-beta-D-galactosyl-(1->4)-beta-D-glucosylceramide(1-) + Water in the cytosol. (N-Acetylneuraminyl)-D-galactosyl-D-glucosylceramide hydrolase, encoded by WP_000871498.1.
- beta-D-Galactosyl-1,4-beta-D-glucosylceramide + Water ⇌ D-Galactose + D-glucosyl-N-acylsphingosine in the cytosol. beta-D-Galactosyl-1,4-beta-D-glucosylceramide galactohydrolase, encoded by WP_000177874.1 or WKM_RS00570.
- beta-D-Galactosyl-1,4-beta-D-glucosylceramide + Water ⇌ beta D-Galactose + D-glucosyl-N-acylsphingosine in the cytosol. beta-D-Galactosyl-1,4-beta-D-glucosylceramide galactohydrolase, encoded by WP_000177874.1 or WKM_RS00570.
- ceramide 1-phosphate(2-) + Water → N-acylsphingosine + hydrogenphosphate in the cytosol. Phosphatidate Phosphatase (EC 3.1.3.4), encoded by WP_001298457.1.
- N-acylsphingosine + Phosphatidylcholine → diglyceride + sphingomyelin betaine in the cytosol. Sphingomyelin Synthase (Homo Sapiens), encoded by WP_000461633.1.
- Water + sphingomyelin betaine → choline phosphate(1-) + N-acylsphingosine + proton in the cytosol. Sphingomyelin Phosphodiesterase (EC 3.1.4.12), encoded by WKM_RS02015.
- Phosphodimethylethanolamine + S-Adenosyl-L-methionine ⇌ S-Adenosyl-L-homocysteine + choline phosphate(1-) in the cytosol. S-Adenosyl-L-Methionine:Phosphodimethylethanolamine N-Methyltransferase (EC 2.1.1.103), encoded by WP_001546324.1.
- N-methylethanolaminium phosphate(1-) + S-Adenosyl-L-methionine ⇌ Phosphodimethylethanolamine + S-Adenosyl-L-homocysteine + 2 proton in the cytosol. S-Adenosyl-L-Methionine:Methylethanolamine Phosphate N-Methyltransferase (EC 2.1.1.103), encoded by WP_001546324.1.
- Water + sphingosine 1-phosphate(1-) → hydrogenphosphate + sphingosine(1+) in the cytosol. Phosphatidate Phosphatase (EC 3.1.3.4), encoded by WP_001298457.1.
- N-acetylneuraminosyl-D-galactosyl-N-acetyl-D-galactosaminyl-(N-acetylneuraminosyl)-D-galactosyl-D-glucosylceramide dianion + Water → N-acetylneuraminate + ganglioside GM1 in the cytosol. Sialidase, Cytosol (Neu2), encoded by WP_000871498.1.
- proton + Palmitoyl-CoA (n-C16:0CoA) + L-serine → (2S)-1-hydroxy-3-oxooctadecan-2-aminium + Carbon dioxide + Coenzyme A in the cytosol. Serine C-Palmitoyltransferase (EC 2.3.1.50), encoded by WP_000184858.1.
- Water + (2S,3R)-2-azaniumyl-3-hydroxyoctadecyl phosphate → hydrogenphosphate + sphinganine(1+) in the cytosol. 3-Sn-Phosphatidate Phosphohydrolase Sphingolipid Metabolism (EC 3.1.3.4), encoded by WP_001298457.1.

Genes: WP_000871498.1, WP_000177874.1, WKM_RS00570, WP_001298457.1, WKM_RS02015, WP_000184858.1, WP_000461633.1, WP_001546324.1